One subsystem of AGORA2 Escherichia coli ATCC 25922, a genome-scale metabolic model of Escherichia coli ATCC 25922, version 2.01: 1137 reactions (part 3 of 5).

446. Dextrorphan O-Glucuronide diffusion extracellular to periplasm
   Dextrorphan O-Glucuronide [extracellular space] <=> Dextrorphan O-Glucuronide [periplasm]

447. Glucuronate transport in via proton symport Dextrorphan O-Glucuronide, periplasmatic
   Dextrorphan O-Glucuronide [periplasm] + H+ [periplasm] => Dextrorphan O-Glucuronide [cytosol] + H+ [cytosol]

448. beta-glucuronidase reaction product export Dextrorphan, periplasmatic
   Dextrorphan [cytosol] => Dextrorphan [periplasm]

449. Dextrorphan diffusion extracellular to periplasm
   Dextrorphan [extracellular space] <=> Dextrorphan [periplasm]

450. Efavirenz Glucuronide diffusion extracellular to periplasm
   Efavirenz Glucuronide [extracellular space] <=> Efavirenz Glucuronide [periplasm]

451. Glucuronate transport in via proton symport Efavirenz Glucuronide, periplasmatic
   Efavirenz Glucuronide [periplasm] + H+ [periplasm] => Efavirenz Glucuronide [cytosol] + H+ [cytosol]

452. beta-glucuronidase reaction product export Efavirenz, periplasmatic
   Efavirenz [cytosol] => Efavirenz [periplasm]

453. Efavirenz diffusion extracellular to periplasm
   Efavirenz [extracellular space] <=> Efavirenz [periplasm]

454. Eltrombopag Glucuronide (M2) diffusion extracellular to periplasm
   Eltrombopag Glucuronide (M2) [extracellular space] <=> Eltrombopag Glucuronide (M2) [periplasm]

455. Glucuronate transport in via proton symport Eltrombopag Glucuronide (M2), periplasmatic
   Eltrombopag Glucuronide (M2) [periplasm] + H+ [periplasm] => Eltrombopag Glucuronide (M2) [cytosol] + H+ [cytosol]

456. Eltrombopag M3 (Glucuronide Conjugate) diffusion extracellular to periplasm
   Eltrombopag M3 (Glucuronide Conjugate) [extracellular space] <=> Eltrombopag M3 (Glucuronide Conjugate) [periplasm]

457. Glucuronate transport in via proton symport Eltrombopag M3 (Glucuronide Conjugate), periplasmatic
   Eltrombopag M3 (Glucuronide Conjugate) [periplasm] + H+ [periplasm] => Eltrombopag M3 (Glucuronide Conjugate) [cytosol] + H+ [cytosol]

458. Eltrombopag M4 (Glucuronide Conjugate) diffusion extracellular to periplasm
   Eltrombopag M4 (Glucuronide Conjugate) [extracellular space] <=> Eltrombopag M4 (Glucuronide Conjugate) [periplasm]

459. Glucuronate transport in via proton symport Eltrombopag M4 (Glucuronide Conjugate), periplasmatic
   Eltrombopag M4 (Glucuronide Conjugate) [periplasm] + H+ [periplasm] => Eltrombopag M4 (Glucuronide Conjugate) [cytosol] + H+ [cytosol]

460. beta-glucuronidase reaction product export Eltrombopag, periplasmatic
   Eltrombopag [cytosol] => Eltrombopag [periplasm]

461. Eltrombopag diffusion extracellular to periplasm
   Eltrombopag [extracellular space] <=> Eltrombopag [periplasm]

462. 17beta-estradiol 3-glucosiduronic acid diffusion extracellular to periplasm
   17beta-estradiol 3-glucosiduronic acid [extracellular space] <=> 17beta-estradiol 3-glucosiduronic acid [periplasm]

463. Glucuronate transport in via proton symport estradiol-17-glucuronide, periplasmatic
   17beta-estradiol 3-glucosiduronic acid [periplasm] + H+ [periplasm] => 17beta-estradiol 3-glucosiduronic acid [cytosol] + H+ [cytosol]

464. beta-glucuronidase reaction product export estradiol, periplasmatic
   Estradiol c [cytosol] => Estradiol c [periplasm]

465. estradiol diffusion extracellular to periplasm
   Estradiol c [extracellular space] <=> Estradiol c [periplasm]

466. 16-Glucuronide-estriol diffusion extracellular to periplasm
   16-Glucuronide-estriol [extracellular space] <=> 16-Glucuronide-estriol [periplasm]

467. Glucuronate transport in via proton symport estriol-16-glucuronide, periplasmatic
   16-Glucuronide-estriol [periplasm] + H+ [periplasm] => 16-Glucuronide-estriol [cytosol] + H+ [cytosol]

468. beta-glucuronidase reaction product export estriol, periplasmatic
   Estriol c [cytosol] => Estriol c [periplasm]

469. estriol diffusion extracellular to periplasm
   Estriol c [extracellular space] <=> Estriol c [periplasm]

470. estrone 3-glucosiduronic acid diffusion extracellular to periplasm
   estrone 3-glucosiduronic acid [extracellular space] <=> estrone 3-glucosiduronic acid [periplasm]

471. Glucuronate transport in via proton symport Estrone-3-glucuronide, periplasmatic
   estrone 3-glucosiduronic acid [periplasm] + H+ [periplasm] => estrone 3-glucosiduronic acid [cytosol] + H+ [cytosol]

472. estrone diffusion extracellular to periplasm
   Estrone cytosol [extracellular space] <=> Estrone cytosol [periplasm]

473. beta-glucuronidase reaction product export estrone, periplasmatic
   Estrone cytosol [cytosol] => Estrone cytosol [periplasm]

474. etha[c] diffusion extracellular to periplasm
   Ethanolamine [extracellular space] <=> Ethanolamine [periplasm]

475. Ethanolamine transport in via proton symport, periplasmatic
   Ethanolamine [periplasm] + H+ [periplasm] => Ethanolamine [cytosol] + H+ [cytosol]

476. ethanesulfonate diffusion extracellular to periplasm
   ethanesulfonate [extracellular space] <=> ethanesulfonate [periplasm]

477. ethanesulfonate transport via ABC system, periplasmatic
   ATP [cytosol] + ethanesulfonate [periplasm] + H2O [cytosol] => ADP [cytosol] + ethanesulfonate [cytosol] + H+ [cytosol] + phosphate [cytosol]

478. ethanol diffusion extracellular to periplasm
   Ethanol [extracellular space] <=> Ethanol [periplasm]

479. ethanol reversible transport via proton symport, periplasmatic
   Ethanol [periplasm] + H+ [periplasm] <=> Ethanol [cytosol] + H+ [cytosol]

480. Ezetimibe Glucuronide diffusion extracellular to periplasm
   Ezetimibe Glucuronide [extracellular space] <=> Ezetimibe Glucuronide [periplasm]

481. Glucuronate transport in via proton symport Ezetimibe Glucuronide, periplasmatic
   Ezetimibe Glucuronide [periplasm] + H+ [periplasm] => Ezetimibe Glucuronide [cytosol] + H+ [cytosol]

482. beta-glucuronidase reaction product export Ezetimibe, periplasmatic
   Ezetimibe [cytosol] => Ezetimibe [periplasm]

483. Ezetimibe diffusion extracellular to periplasm
   Ezetimibe [extracellular space] <=> Ezetimibe [periplasm]

484. formaldehyde diffusion extracellular to periplasm
   formaldehyde [extracellular space] <=> formaldehyde [periplasm]

485. Free Diffusion, periplasmatic
   formaldehyde [periplasm] <=> formaldehyde [cytosol]

486. 5-Fluorocytosine diffusion extracellular to periplasm
   5-Fluorocytosine [extracellular space] <=> 5-Fluorocytosine [periplasm]

487. 5-fluorocytosine transport via Faciliated Diffusion, periplasmatic
   5-Fluorocytosine [periplasm] <=> 5-Fluorocytosine [cytosol]

488. Fe2+ diffusion extracellular to periplasm
   Fe2+ [extracellular space] <=> Fe2+ [periplasm]

489. iron (II) transport via ABC system, periplasmatic
   ATP [cytosol] + Fe2+ [periplasm] + H2O [cytosol] => ADP [cytosol] + Fe2+ [cytosol] + H+ [cytosol] + phosphate [cytosol]

490. Fe3+ diffusion extracellular to periplasm
   Fe3+ [extracellular space] <=> Fe3+ [periplasm]

491. iron (III) transport via ABC system, periplasmatic, EC 3.6.3.30
   ATP [cytosol] + Fe3+ [periplasm] + H2O [cytosol] => ADP [cytosol] + Fe3+ [cytosol] + H+ [cytosol] + phosphate [cytosol]

492. iron III transport, periplasmatic
   Fe3+ [periplasm] => Fe3+ [cytosol]

493. Ferrichrome diffusion extracellular to periplasm
   Ferrichrome [extracellular space] <=> Ferrichrome [periplasm]

494. Ferrichrome transport via ABC module, periplasmatic, EC 3.6.3.34
   ATP [cytosol] + Ferrichrome [periplasm] + H2O [cytosol] => ADP [cytosol] + Ferrichrome [cytosol] + H+ [cytosol] + phosphate [cytosol]

495. Folate secretion, periplasmatic
   Folate [cytosol] => Folate [periplasm]

496. Folate diffusion extracellular to periplasm
   Folate [extracellular space] <=> Folate [periplasm]

497. Formate diffusion extracellular to periplasm
   Formate [extracellular space] <=> Formate [periplasm]

498. formate transport in via proton symport, periplasmatic
   Formate [periplasm] + H+ [periplasm] <=> Formate [cytosol] + H+ [cytosol]

499. D-Fructuronate diffusion extracellular to periplasm
   D-Fructuronate [extracellular space] <=> D-Fructuronate [periplasm]

500. D-fructuronate transport via proton symport, reversible, periplasmatic
   D-Fructuronate [periplasm] + H+ [periplasm] <=> D-Fructuronate [cytosol] + H+ [cytosol]

501. D-Fructose diffusion extracellular to periplasm
   D-Fructose [extracellular space] <=> D-Fructose [periplasm]

502. D-fructose transport via PEP:Pyr PTS, periplasmatic
   D-Fructose [periplasm] + Phosphoenolpyruvate [cytosol] => D-Fructose 1-phosphate [cytosol] + Pyruvate [cytosol]

503. L-Fucose 1-phosphate diffusion extracellular to periplasm
   L-Fucose 1-phosphate [extracellular space] <=> L-Fucose 1-phosphate [periplasm]

504. Fucose 1-phosphate transport via phosphate antiport, periplasmatic
   L-Fucose 1-phosphate [periplasm] + 2 phosphate [cytosol] <=> L-Fucose 1-phosphate [cytosol] + 2 phosphate [periplasm]

505. Fumarate diffusion extracellular to periplasm
   Fumarate [extracellular space] <=> Fumarate [periplasm]

506. Fumarate transport via proton symport (2 H), periplasmatic
   Fumarate [periplasm] + 2 H+ [periplasm] => Fumarate [cytosol] + 2 H+ [cytosol]

507. Fumarate transport via diffusion, periplasmatic
   Fumarate [cytosol] <=> Fumarate [periplasm]

508. fumarate irreversible transport via symport, periplasmatic
   Fumarate [periplasm] + H+ [periplasm] => Fumarate [cytosol] + H+ [cytosol]

509. fluvstatin-glucuronide diffusion extracellular to periplasm
   fluvstatin-glucuronide [extracellular space] <=> fluvstatin-glucuronide [periplasm]

510. Glucuronate transport in via proton symport fluvstatin-glucuronide, periplasmatic
   fluvstatin-glucuronide [periplasm] + H+ [periplasm] => fluvstatin-glucuronide [cytosol] + H+ [cytosol]

511. des-isopropyl-dihydro-fluvastatin-tetranor-glucuronide diffusion extracellular to periplasm
   des-isopropyl-dihydro-fluvastatin-tetranor-glucuronide [extracellular space] <=> des-isopropyl-dihydro-fluvastatin-tetranor-glucuronide [periplasm]

512. Glucuronate transport in via proton symport des-isopropyl-dihydro-fluvastatin-tetranor-glucuronide, periplasmatic
   des-isopropyl-dihydro-fluvastatin-tetranor-glucuronide [periplasm] + H+ [periplasm] => des-isopropyl-dihydro-fluvastatin-tetranor-glucuronide [cytosol] + H+ [cytosol]

513. beta-glucuronidase reaction product export des-isopropyl-dihydro-fluvastatin-tetranor, periplasmatic
   des-isopropyl-dihydro-fluvastatin-tetranor [cytosol] => des-isopropyl-dihydro-fluvastatin-tetranor [periplasm]

514. des-isopropyl-dihydro-fluvastatin-tetranor diffusion extracellular to periplasm
   des-isopropyl-dihydro-fluvastatin-tetranor [extracellular space] <=> des-isopropyl-dihydro-fluvastatin-tetranor [periplasm]

515. beta-glucuronidase reaction product export fluvastatin, periplasmatic
   fluvastatin [cytosol] => fluvastatin [periplasm]

516. fluvastatin diffusion extracellular to periplasm
   fluvastatin [extracellular space] <=> fluvastatin [periplasm]

517. D-Glucose 6-phosphate diffusion extracellular to periplasm
   D-Glucose 6-phosphate [extracellular space] <=> D-Glucose 6-phosphate [periplasm]

518. Glucose-6-phosphate transport via phosphate antiport, periplasmatic
   D-Glucose 6-phosphate [periplasm] + 2 phosphate [cytosol] => D-Glucose 6-phosphate [cytosol] + 2 phosphate [periplasm]

519. D-Galactonate diffusion extracellular to periplasm
   D-Galactonate [extracellular space] <=> D-Galactonate [periplasm]

520. D-galactonate transport via proton symport, reversible, periplasmatic
   D-Galactonate [periplasm] + H+ [periplasm] <=> D-Galactonate [cytosol] + H+ [cytosol]

521. D-Galactarate diffusion extracellular to periplasm
   D-Galactarate [extracellular space] <=> D-Galactarate [periplasm]

522. galactarate transport in via proton symport, periplasmatic
   D-Galactarate [periplasm] + H+ [periplasm] <=> D-Galactarate [cytosol] + H+ [cytosol]

523. galactitol diffusion extracellular to periplasm
   galactitol [extracellular space] <=> galactitol [periplasm]

524. Galactitol transport via PEP:Pyr PTS, periplasmatic
   galactitol [periplasm] + Phosphoenolpyruvate [cytosol] => Galactitol 1-phosphate [cytosol] + Pyruvate [cytosol]

525. galacturonate transport in via proton symport, periplasmatic
   D-Galacturonate [cytosol] + H+ [cytosol] <=> D-Galacturonate [periplasm] + H+ [periplasm]

526. D-Galacturonate diffusion extracellular to periplasm
   D-Galacturonate [extracellular space] <=> D-Galacturonate [periplasm]

527. D-Galactose diffusion extracellular to periplasm
   D-Galactose [extracellular space] <=> D-Galactose [periplasm]

528. D-galactose transport via ABC system, periplasmatic, EC 3.6.3.17
   ATP [cytosol] + D-Galactose [periplasm] + H2O [cytosol] => ADP [cytosol] + D-Galactose [cytosol] + H+ [cytosol] + phosphate [cytosol]

529. Galactose Transport (Uniport), periplasmatic
   D-Galactose [periplasm] <=> D-Galactose [cytosol]

530. D-Galactose Transport via Proton Symport, periplasmatic
   D-Galactose [periplasm] + 2 H+ [periplasm] => D-Galactose [cytosol] + 2 H+ [cytosol]

531. D-Glucosamine diffusion extracellular to periplasm
   D-Glucosamine [extracellular space] <=> D-Glucosamine [periplasm]

532. D-glucosamine transport via PEP:Pyr PTS, periplasmatic
   D-Glucosamine [periplasm] + Phosphoenolpyruvate [cytosol] => D-Glucosamine 6-phosphate [cytosol] + Pyruvate [cytosol]

533. gamma-butyrobetaine transport, periplasmatic
   gamma-butyrobetaine [cytosol] => gamma-butyrobetaine [periplasm]

534. Glycocholate diffusion extracellular to periplasm
   glycocholate [extracellular space] <=> glycocholate [periplasm]

535. glucuronide-conjugate of 3-methoxy-acetaminophen diffusion extracellular to periplasm
   glucuronide-conjugate of 3-methoxy-acetaminophen [extracellular space] <=> glucuronide-conjugate of 3-methoxy-acetaminophen [periplasm]

536. Glucuronate transport in via proton symport glucuronide-conjugate of 3-methoxy-acetaminophen, periplasmatic
   glucuronide-conjugate of 3-methoxy-acetaminophen [periplasm] + H+ [periplasm] => glucuronide-conjugate of 3-methoxy-acetaminophen [cytosol] + H+ [cytosol]

537. D-gluconate diffusion extracellular to periplasm
   D-gluconate [extracellular space] <=> D-gluconate [periplasm]

538. D-gluconate transport via proton symport, reversible, periplasmatic
   D-gluconate [periplasm] + H+ [periplasm] <=> D-gluconate [cytosol] + H+ [cytosol]

539. D-glucarate(2-) diffusion extracellular to periplasm
   D-glucarate(2-) [extracellular space] <=> D-glucarate(2-) [periplasm]

540. glucarate transport in via proton symport, periplasmatic
   D-glucarate(2-) [periplasm] + H+ [periplasm] <=> D-glucarate(2-) [cytosol] + H+ [cytosol]

541. D-glucuronate diffusion extracellular to periplasm
   D-glucuronate [extracellular space] <=> D-glucuronate [periplasm]

542. glucuronate transport in via proton symport, periplasmatic
   D-glucuronate [periplasm] + H+ [periplasm] <=> D-glucuronate [cytosol] + H+ [cytosol]

543. D-glucose diffusion extracellular to periplasm
   D-glucose [extracellular space] <=> D-glucose [periplasm]

544. D-glucose transport via ABC system, periplasmatic, EC 3.6.3.17
   ATP [cytosol] + D-glucose [periplasm] + H2O [cytosol] => ADP [cytosol] + D-glucose [cytosol] + H+ [cytosol] + phosphate [cytosol]

545. D-glucose transport via PEP:Pyr PTS, periplasmatic
   D-glucose [periplasm] + Phosphoenolpyruvate [cytosol] => D-Glucose 6-phosphate [cytosol] + Pyruvate [cytosol]

546. D-glucose transport in via proton symport, periplasmatic
   D-glucose [periplasm] + H+ [periplasm] => D-glucose [cytosol] + H+ [cytosol]

547. L-glutamine diffusion extracellular to periplasm
   L-glutamine [extracellular space] <=> L-glutamine [periplasm]

548. L-glutamine transport via ABC system, periplasmatic, EC 3.6.3.21
   ATP [cytosol] + L-glutamine [periplasm] + H2O [cytosol] => ADP [cytosol] + L-glutamine [cytosol] + H+ [cytosol] + phosphate [cytosol]

549. L-glutamine reversible transport via proton symport, periplasmatic
   L-glutamine [periplasm] + H+ [periplasm] <=> L-glutamine [cytosol] + H+ [cytosol]

550. Galantamine Glucuronide diffusion extracellular to periplasm
   Galantamine Glucuronide [extracellular space] <=> Galantamine Glucuronide [periplasm]

551. Glucuronate transport in via proton symport Galantamine Glucuronide, periplasmatic
   Galantamine Glucuronide [periplasm] + H+ [periplasm] => Galantamine Glucuronide [cytosol] + H+ [cytosol]

552. beta-glucuronidase reaction product export Galantamine, periplasmatic
   Galantamine [cytosol] => Galantamine [periplasm]

553. Galantamine diffusion extracellular to periplasm
   Galantamine [extracellular space] <=> Galantamine [periplasm]

554. L-glutamate diffusion extracellular to periplasm
   L-glutamate [extracellular space] <=> L-glutamate [periplasm]

555. L-glutamate transport via ABC system, periplasmatic, EC 3.6.3.21
   ATP [cytosol] + L-glutamate [periplasm] + H2O [cytosol] => ADP [cytosol] + L-glutamate [cytosol] + H+ [cytosol] + phosphate [cytosol]

556. L-glutamate transport in via proton symport, periplasmatic
   L-glutamate [periplasm] + H+ [periplasm] => L-glutamate [cytosol] + H+ [cytosol]

557. Major Facilitator (Mfs) Tcdb:2.A.18.6.3, periplasmatic
   L-glutamate [periplasm] + Sodium [periplasm] => L-glutamate [cytosol] + Sodium [cytosol]

558. Glycyl-L-asparagine diffusion extracellular to periplasm
   Glycyl-L-asparagine [extracellular space] <=> Glycyl-L-asparagine [periplasm]

559. Glycyl-L-asparagine transport via ABC system, periplasmatic
   ATP [cytosol] + Glycyl-L-asparagine [periplasm] + H2O [cytosol] => ADP [cytosol] + Glycyl-L-asparagine [cytosol] + H+ [cytosol] + phosphate [cytosol]

560. Glycyl-L-aspartate diffusion extracellular to periplasm
   Glycyl-L-aspartate [extracellular space] <=> Glycyl-L-aspartate [periplasm]

561. Glycyl-L-aspartate transport via ABC system, periplasmatic
   ATP [cytosol] + Glycyl-L-aspartate [periplasm] + H2O [cytosol] => ADP [cytosol] + Glycyl-L-aspartate [cytosol] + H+ [cytosol] + phosphate [cytosol]

562. glycine betaine diffusion extracellular to periplasm
   glycine betaine [extracellular space] <=> glycine betaine [periplasm]

563. Glycine betaine transport via ABC system, periplasmatic
   ATP [cytosol] + glycine betaine [periplasm] + H2O [cytosol] => ADP [cytosol] + glycine betaine [cytosol] + H+ [cytosol] + phosphate [cytosol]

564. Glycine betaine transport via proton symport, reversible, periplasmatic
   glycine betaine [periplasm] + H+ [periplasm] <=> glycine betaine [cytosol] + H+ [cytosol]

565. Glycerol 3-phosphate diffusion extracellular to periplasm
   Glycerol 3-phosphate [extracellular space] <=> Glycerol 3-phosphate [periplasm]

566. sn-Glycerol 3-phosphate transport via ABC system, periplasmatic, EC 3.6.3.20
   ATP [cytosol] + Glycerol 3-phosphate [periplasm] + H2O [cytosol] => ADP [cytosol] + Glycerol 3-phosphate [cytosol] + H+ [cytosol] + phosphate [cytosol]

567. glycerol-3-phosphate transport in via proton symport irreversible, periplasmatic
   Glycerol 3-phosphate [periplasm] + H+ [periplasm] => Glycerol 3-phosphate [cytosol] + H+ [cytosol]

568. glycolate diffusion extracellular to periplasm
   glycolate [extracellular space] <=> glycolate [periplasm]

569. glycolate transport via proton symport, reversible, periplasmatic
   glycolate [periplasm] + H+ [periplasm] <=> glycolate [cytosol] + H+ [cytosol]

570. Gly-Cys diffusion extracellular to periplasm
   Gly-Cys [extracellular space] <=> Gly-Cys [periplasm]

571. Gly-Cys ABC transporter, periplasmatic
   ATP [cytosol] + Gly-Cys [periplasm] + H2O [cytosol] => ADP [cytosol] + Gly-Cys [cytosol] + H+ [cytosol] + phosphate [cytosol]

572. Glycerol diffusion extracellular to periplasm
   Glycerol [extracellular space] <=> Glycerol [periplasm]

573. Glycerol Transport via Channel, periplasmatic
   Glycerol [cytosol] <=> Glycerol [periplasm]

574. Glycyl-L-glutamine diffusion extracellular to periplasm
   Glycyl-L-glutamine [extracellular space] <=> Glycyl-L-glutamine [periplasm]

575. Glycyl-L-glutamine transport via ABC system, periplasmatic
   ATP [cytosol] + Glycyl-L-glutamine [periplasm] + H2O [cytosol] => ADP [cytosol] + Glycyl-L-glutamine [cytosol] + H+ [cytosol] + phosphate [cytosol]

576. Glycyl-L-glutamate diffusion extracellular to periplasm
   Glycyl-L-glutamate [extracellular space] <=> Glycyl-L-glutamate [periplasm]

577. Glycyl-L-glutamate transport via ABC system, periplasmatic
   ATP [cytosol] + Glycyl-L-glutamate [periplasm] + H2O [cytosol] => ADP [cytosol] + Glycyl-L-glutamate [cytosol] + H+ [cytosol] + phosphate [cytosol]

578. Glycylleucine diffusion extracellular to periplasm
   Glycylleucine [extracellular space] <=> Glycylleucine [periplasm]

579. Transport of Glycylleucine by the Apical Pept1 Amino Acid Transporters, periplasmatic
   Glycylleucine [periplasm] + H+ [periplasm] => Glycylleucine [cytosol] + H+ [cytosol]

580. Glycyl-L-methionine diffusion extracellular to periplasm
   Glycyl-L-methionine [extracellular space] <=> Glycyl-L-methionine [periplasm]

581. Glycyl-L-methionine transport via ABC system, periplasmatic
   ATP [cytosol] + Glycyl-L-methionine [periplasm] + H2O [cytosol] => ADP [cytosol] + Glycyl-L-methionine [cytosol] + H+ [cytosol] + phosphate [cytosol]

582. Glycylphenylalanine diffusion extracellular to periplasm
   Glycylphenylalanine [extracellular space] <=> Glycylphenylalanine [periplasm]

583. Glycyl-L-phenylalanine transport via ABC system, periplasmatic
   ATP [cytosol] + Glycylphenylalanine [periplasm] + H2O [cytosol] => ADP [cytosol] + Glycylphenylalanine [cytosol] + H+ [cytosol] + phosphate [cytosol]

584. Glycylproline diffusion extracellular to periplasm
   Glycylproline [extracellular space] <=> Glycylproline [periplasm]

585. Glycyl-L-proline transport via ABC system, periplasmatic
   ATP [cytosol] + Glycylproline [periplasm] + H2O [cytosol] => ADP [cytosol] + Glycylproline [cytosol] + H+ [cytosol] + phosphate [cytosol]

586. Glycyl-L-tyrosine diffusion extracellular to periplasm
   Glycyl-L-tyrosine [extracellular space] <=> Glycyl-L-tyrosine [periplasm]

587. Glycyl-L-tyrosine transport via ABC system, periplasmatic
   ATP [cytosol] + Glycyl-L-tyrosine [periplasm] + H2O [cytosol] => ADP [cytosol] + Glycyl-L-tyrosine [cytosol] + H+ [cytosol] + phosphate [cytosol]

588. Glycine diffusion extracellular to periplasm
   Glycine [extracellular space] <=> Glycine [periplasm]

589. Glycine Reversible Transport via Proton Symport, periplasmatic
   Glycine [periplasm] + H+ [periplasm] <=> Glycine [cytosol] + H+ [cytosol]

590. Gemfibrozil 1-O-Beta-Glucuronide diffusion extracellular to periplasm
   Gemfibrozil 1-O-Beta-Glucuronide [extracellular space] <=> Gemfibrozil 1-O-Beta-Glucuronide [periplasm]

591. Glucuronate transport in via proton symport Gemfibrozil 1-O-Beta-Glucuronide, periplasmatic
   Gemfibrozil 1-O-Beta-Glucuronide [periplasm] + H+ [periplasm] => Gemfibrozil 1-O-Beta-Glucuronide [cytosol] + H+ [cytosol]

592. M3 Glucuronide diffusion extracellular to periplasm
   M3 Glucuronide [extracellular space] <=> M3 Glucuronide [periplasm]

593. Glucuronate transport in via proton symport M3 Glucuronide, periplasmatic
   M3 Glucuronide [periplasm] + H+ [periplasm] => M3 Glucuronide [cytosol] + H+ [cytosol]

594. beta-glucuronidase reaction product export Gemfibrozil M3 (Benzoic Acid Metabolite), periplasmatic
   Gemfibrozil M3 (Benzoic Acid Metabolite) [cytosol] => Gemfibrozil M3 (Benzoic Acid Metabolite) [periplasm]

595. Gemfibrozil M3 (Benzoic Acid Metabolite) diffusion extracellular to periplasm
   Gemfibrozil M3 (Benzoic Acid Metabolite) [extracellular space] <=> Gemfibrozil M3 (Benzoic Acid Metabolite) [periplasm]

596. M2 Glucuronide diffusion extracellular to periplasm
   M2 Glucuronide [extracellular space] <=> M2 Glucuronide [periplasm]

597. Glucuronate transport in via proton symport M2 Glucuronide, periplasmatic
   M2 Glucuronide [periplasm] + H+ [periplasm] => M2 Glucuronide [cytosol] + H+ [cytosol]

598. beta-glucuronidase reaction product export Gemfibrozil M2 (Benzyl Alcohol Metabolite), periplasmatic
   Gemfibrozil M2 (Benzyl Alcohol Metabolite) [cytosol] => Gemfibrozil M2 (Benzyl Alcohol Metabolite) [periplasm]

599. Gemfibrozil M2 (Benzyl Alcohol Metabolite) diffusion extracellular to periplasm
   Gemfibrozil M2 (Benzyl Alcohol Metabolite) [extracellular space] <=> Gemfibrozil M2 (Benzyl Alcohol Metabolite) [periplasm]

600. M1 Glucuronide diffusion extracellular to periplasm
   M1 Glucuronide [extracellular space] <=> M1 Glucuronide [periplasm]

601. Glucuronate transport in via proton symport M1 Glucuronide, periplasmatic
   M1 Glucuronide [periplasm] + H+ [periplasm] => M1 Glucuronide [cytosol] + H+ [cytosol]

602. beta-glucuronidase reaction product export Gemfibrozil M1 (4-Ring Hydroxylated Metabolite), periplasmatic
   Gemfibrozil M1 (4-Ring Hydroxylated Metabolite) [cytosol] => Gemfibrozil M1 (4-Ring Hydroxylated Metabolite) [periplasm]

603. Gemfibrozil M1 (4-Ring Hydroxylated Metabolite) diffusion extracellular to periplasm
   Gemfibrozil M1 (4-Ring Hydroxylated Metabolite) [extracellular space] <=> Gemfibrozil M1 (4-Ring Hydroxylated Metabolite) [periplasm]

604. beta-glucuronidase reaction product export Gemfibrozil, periplasmatic
   Gemfibrozil [cytosol] => Gemfibrozil [periplasm]

605. Gemfibrozil diffusion extracellular to periplasm
   Gemfibrozil [extracellular space] <=> Gemfibrozil [periplasm]

606. Guanosine diffusion extracellular to periplasm
   Guanosine [extracellular space] <=> Guanosine [periplasm]

607. Guanosine Transport in via Proton Symport Reversible, periplasmatic
   Guanosine [periplasm] + H+ [periplasm] <=> Guanosine [cytosol] + H+ [cytosol]

608. glucuronide-thiomethyl-acetaminophen conjugate diffusion extracellular to periplasm
   glucuronide-thiomethyl-acetaminophen conjugate [extracellular space] <=> glucuronide-thiomethyl-acetaminophen conjugate [periplasm]

609. Glucuronate transport in via proton symport glucuronide-thiomethyl-acetaminophen conjugate, periplasmatic
   glucuronide-thiomethyl-acetaminophen conjugate [periplasm] + H+ [periplasm] => glucuronide-thiomethyl-acetaminophen conjugate [cytosol] + H+ [cytosol]

610. Water diffusion extracellular to periplasm
   H2O [extracellular space] <=> H2O [periplasm]

611. H2O Transport via Diffusion, periplasmatic
   H2O [periplasm] <=> H2O [cytosol]

612. hydrogen transport, periplasmatic
   Hydrogen [cytosol] <=> Hydrogen [periplasm]

613. Hydrogen diffusion extracellular to periplasm
   Hydrogen [extracellular space] <=> Hydrogen [periplasm]

614. Hexadecanoate (n-C16:0) diffusion extracellular to periplasm
   Hexadecanoate (n-C16:0) [extracellular space] <=> Hexadecanoate (n-C16:0) [periplasm]

615. Hexadecanoate transport via proton symport, periplasmatic
   H+ [periplasm] + Hexadecanoate (n-C16:0) [periplasm] => H+ [cytosol] + Hexadecanoate (n-C16:0) [cytosol]

616. hexanesulfonate diffusion extracellular to periplasm
   hexanesulfonate [extracellular space] <=> hexanesulfonate [periplasm]

617. hexanesulfonate transport via ABC system, periplasmatic
   ATP [cytosol] + H2O [cytosol] + hexanesulfonate [periplasm] => ADP [cytosol] + H+ [cytosol] + hexanesulfonate [cytosol] + phosphate [cytosol]

618. Mercury (Hg+2) ABC transporter, periplasmatic
   ATP [cytosol] + H2O [cytosol] + Hg2+ [cytosol] => ADP [cytosol] + H+ [cytosol] + Hg2+ [periplasm] + phosphate [cytosol]

619. Hg2+ diffusion extracellular to periplasm
   Hg2+ [extracellular space] <=> Hg2+ [periplasm]

620. L-histidine diffusion extracellular to periplasm
   L-histidine [extracellular space] <=> L-histidine [periplasm]

621. Transport of L-Histidine by Y+ Transporter, periplasmatic
   L-histidine [cytosol] <=> L-histidine [periplasm]

622. L-histidine transport via ABC system, periplasmatic, EC 3.6.3.21
   ATP [cytosol] + H2O [cytosol] + L-histidine [periplasm] => ADP [cytosol] + H+ [cytosol] + L-histidine [cytosol] + phosphate [cytosol]

623. L histidine transport in via proton symport, periplasmatic
   H+ [periplasm] + L-histidine [periplasm] => H+ [cytosol] + L-histidine [cytosol]

624. Hesperetin 3,7-Diglucuronide diffusion extracellular to periplasm
   Hesperetin 3,7-Diglucuronide [extracellular space] <=> Hesperetin 3,7-Diglucuronide [periplasm]

625. Glucuronate transport in via proton symport Hesperetin 3 7-Diglucuronide, periplasmatic
   H+ [periplasm] + Hesperetin 3,7-Diglucuronide [periplasm] => H+ [cytosol] + Hesperetin 3,7-Diglucuronide [cytosol]

626. Hesperetin 3-O-Glucuronide 7-Sulfate diffusion extracellular to periplasm
   Hesperetin 3-O-Glucuronide 7-Sulfate [extracellular space] <=> Hesperetin 3-O-Glucuronide 7-Sulfate [periplasm]

627. Glucuronate transport in via proton symport Hesperetin 3-O-Glucuronide 7-Sulfate, periplasmatic
   H+ [periplasm] + Hesperetin 3-O-Glucuronide 7-Sulfate [periplasm] => H+ [cytosol] + Hesperetin 3-O-Glucuronide 7-Sulfate [cytosol]

628. Hesperetin 3-O-Glucuronide (Aglycone Of Hesperidin) diffusion extracellular to periplasm
   Hesperetin 3-O-Glucuronide (Aglycone Of Hesperidin) [extracellular space] <=> Hesperetin 3-O-Glucuronide (Aglycone Of Hesperidin) [periplasm]

629. Glucuronate transport in via proton symport Hesperetin 3-O-Glucuronide (Aglycone Of Hesperidin), periplasmatic
   H+ [periplasm] + Hesperetin 3-O-Glucuronide (Aglycone Of Hesperidin) [periplasm] => H+ [cytosol] + Hesperetin 3-O-Glucuronide (Aglycone Of Hesperidin) [cytosol]

630. beta-glucuronidase reaction product export Hesperetin 3-O-Glucuronide (Aglycone Of Hesperidin), periplasmatic
   Hesperetin 3-O-Glucuronide (Aglycone Of Hesperidin) [cytosol] => Hesperetin 3-O-Glucuronide (Aglycone Of Hesperidin) [periplasm]

631. beta-glucuronidase reaction product export Hesperetin 3-O-Sulfate, periplasmatic
   Hesperetin 3-O-Sulfate [cytosol] => Hesperetin 3-O-Sulfate [periplasm]

632. Hesperetin 3-O-Sulfate diffusion extracellular to periplasm
   Hesperetin 3-O-Sulfate [extracellular space] <=> Hesperetin 3-O-Sulfate [periplasm]

633. Hesperetin 7-O-Glucuronide 3-Sulfate diffusion extracellular to periplasm
   Hesperetin 7-O-Glucuronide 3-Sulfate [extracellular space] <=> Hesperetin 7-O-Glucuronide 3-Sulfate [periplasm]

634. Glucuronate transport in via proton symport Hesperetin 7-O-Glucuronide 3-Sulfate, periplasmatic
   H+ [periplasm] + Hesperetin 7-O-Glucuronide 3-Sulfate [periplasm] => H+ [cytosol] + Hesperetin 7-O-Glucuronide 3-Sulfate [cytosol]

635. Hesperetin 7-O-Glucuronide (Aglycone Of Hesperidin) diffusion extracellular to periplasm
   Hesperetin 7-O-Glucuronide (Aglycone Of Hesperidin) [extracellular space] <=> Hesperetin 7-O-Glucuronide (Aglycone Of Hesperidin) [periplasm]

636. Glucuronate transport in via proton symport Hesperetin 7-O-Glucuronide (Aglycone Of Hesperidin), periplasmatic
   H+ [periplasm] + Hesperetin 7-O-Glucuronide (Aglycone Of Hesperidin) [periplasm] => H+ [cytosol] + Hesperetin 7-O-Glucuronide (Aglycone Of Hesperidin) [cytosol]

637. beta-glucuronidase reaction product export Hesperetin 7-O-Glucuronide (Aglycone Of Hesperidin), periplasmatic
   Hesperetin 7-O-Glucuronide (Aglycone Of Hesperidin) [cytosol] => Hesperetin 7-O-Glucuronide (Aglycone Of Hesperidin) [periplasm]

638. beta-glucuronidase reaction product export Hesperetin 7-O-Sulfate, periplasmatic
   Hesperetin 7-O-Sulfate [cytosol] => Hesperetin 7-O-Sulfate [periplasm]

639. Hesperetin 7-O-Sulfate diffusion extracellular to periplasm
   Hesperetin 7-O-Sulfate [extracellular space] <=> Hesperetin 7-O-Sulfate [periplasm]

640. beta-glucuronidase reaction product export Hesperetin, periplasmatic
   Hesperetin [cytosol] => Hesperetin [periplasm]

641. Hesperetin diffusion extracellular to periplasm
   Hesperetin [extracellular space] <=> Hesperetin [periplasm]

642. Hypoxanthine diffusion extracellular to periplasm
   Hypoxanthine [extracellular space] <=> Hypoxanthine [periplasm]

643. Hypoxanthine transport irreversible, periplasmatic
   Hypoxanthine [periplasm] => Hypoxanthine [cytosol]

644. proton diffusion extracellular to periplasm
   H+ [extracellular space] <=> H+ [periplasm]

645. ibuprofen acyl glucuronide diffusion extracellular to periplasm
   ibuprofen acyl glucuronide [extracellular space] <=> ibuprofen acyl glucuronide [periplasm]

646. Glucuronate transport in via proton symport ibuprofen acyl glucuronide, periplasmatic
   H+ [periplasm] + ibuprofen acyl glucuronide [periplasm] => H+ [cytosol] + ibuprofen acyl glucuronide [cytosol]

647. beta-glucuronidase reaction product export ibuprofen-S, periplasmatic
   ibuprofen-S [cytosol] => ibuprofen-S [periplasm]

648. ibuprofen-S diffusion extracellular to periplasm
   ibuprofen-S [extracellular space] <=> ibuprofen-S [periplasm]

649. L-Idonate diffusion extracellular to periplasm
   L-Idonate [extracellular space] <=> L-Idonate [periplasm]

650. L-idonate transport via proton symport, reversible, periplasmatic, EC 3.6.3
   H+ [periplasm] + L-Idonate [periplasm] <=> H+ [cytosol] + L-Idonate [cytosol]

651. L-isoleucine diffusion extracellular to periplasm
   L-isoleucine [extracellular space] <=> L-isoleucine [periplasm]

652. L-isoleucine transport via ABC system, periplasmatic
   ATP [cytosol] + H2O [cytosol] + L-isoleucine [periplasm] => ADP [cytosol] + H+ [cytosol] + L-isoleucine [cytosol] + phosphate [cytosol]

653. L-isoleucine reversible transport via proton symport, periplasmatic
   H+ [periplasm] + L-isoleucine [periplasm] <=> H+ [cytosol] + L-isoleucine [cytosol]

654. Indomethacin Glucuronide diffusion extracellular to periplasm
   Indomethacin Glucuronide [extracellular space] <=> Indomethacin Glucuronide [periplasm]

655. Glucuronate transport in via proton symport Indomethacin Glucuronide, periplasmatic
   H+ [periplasm] + Indomethacin Glucuronide [periplasm] => H+ [cytosol] + Indomethacin Glucuronide [cytosol]

656. beta-glucuronidase reaction product export Indomethacin, periplasmatic
   Indomethacin [cytosol] => Indomethacin [periplasm]

657. Indomethacin diffusion extracellular to periplasm
   Indomethacin [extracellular space] <=> Indomethacin [periplasm]

658. indole-3-acetate diffusion extracellular to periplasm
   indole-3-acetate [extracellular space] <=> indole-3-acetate [periplasm]

659. Indole-3-acetate transport in via proton symport reversible, periplasmatic
   H+ [periplasm] + indole-3-acetate [periplasm] <=> H+ [cytosol] + indole-3-acetate [cytosol]

660. Indole diffusion extracellular to periplasm
   Indole [extracellular space] <=> Indole [periplasm]

661. Indole transport via proton symport, reversible, periplasmatic
   H+ [periplasm] + Indole [periplasm] <=> H+ [cytosol] + Indole [cytosol]

662. Inosine diffusion extracellular to periplasm
   Inosine [extracellular space] <=> Inosine [periplasm]

663. Inosine Transport in via Proton Symport, Reversible, periplasmatic
   H+ [periplasm] + Inosine [periplasm] <=> H+ [cytosol] + Inosine [cytosol]

664. Indanyl Glucuronide M1 diffusion extracellular to periplasm
   Indanyl Glucuronide M1 [extracellular space] <=> Indanyl Glucuronide M1 [periplasm]

665. Glucuronate transport in via proton symport Indanyl Glucuronide M1, periplasmatic
   H+ [periplasm] + Indanyl Glucuronide M1 [periplasm] => H+ [cytosol] + Indanyl Glucuronide M1 [cytosol]

666. beta-glucuronidase reaction product export Indinavir, periplasmatic
   Indinavir [cytosol] => Indinavir [periplasm]

667. Indinavir diffusion extracellular to periplasm
   Indinavir [extracellular space] <=> Indinavir [periplasm]

668. Isethionic acid diffusion extracellular to periplasm
   Isethionic acid [extracellular space] <=> Isethionic acid [periplasm]

669. isethionate transport via ABC system, periplasmatic
   ATP [cytosol] + H2O [cytosol] + Isethionic acid [periplasm] => ADP [cytosol] + H+ [cytosol] + Isethionic acid [cytosol] + phosphate [cytosol]

670. Isoniazid diffusion extracellular to periplasm
   Isoniazid [extracellular space] <=> Isoniazid [periplasm]

671. Isoniazid permease, periplasmatic
   Isoniazid [periplasm] <=> Isoniazid [cytosol]

672. Isosorbide 5-Mononitrate 2-Beta-D-Glucuronide diffusion extracellular to periplasm
   Isosorbide 5-Mononitrate 2-Beta-D-Glucuronide [extracellular space] <=> Isosorbide 5-Mononitrate 2-Beta-D-Glucuronide [periplasm]

673. Glucuronate transport in via proton symport Isosorbide 5-Mononitrate 2-Beta-D-Glucuronide, periplasmatic
   H+ [periplasm] + Isosorbide 5-Mononitrate 2-Beta-D-Glucuronide [periplasm] => H+ [cytosol] + Isosorbide 5-Mononitrate 2-Beta-D-Glucuronide [cytosol]

674. beta-glucuronidase reaction product export Isosorbide 5-Mononitrate, periplasmatic
   Isosorbide 5-Mononitrate [cytosol] => Isosorbide 5-Mononitrate [periplasm]

675. Isosorbide 5-Mononitrate  diffusion extracellular to periplasm
   Isosorbide 5-Mononitrate [extracellular space] <=> Isosorbide 5-Mononitrate [periplasm]

676. Ketoprofen Glucuronide diffusion extracellular to periplasm
   Ketoprofen Glucuronide [extracellular space] <=> Ketoprofen Glucuronide [periplasm]

677. Glucuronate transport in via proton symport Ketoprofen Glucuronide, periplasmatic
   H+ [periplasm] + Ketoprofen Glucuronide [periplasm] => H+ [cytosol] + Ketoprofen Glucuronide [cytosol]

678. beta-glucuronidase reaction product export Ketoprofen (2-(3-Benzoylphenyl)Propionic Acid), periplasmatic
   Ketoprofen (2-(3-Benzoylphenyl)Propionic Acid) [cytosol] => Ketoprofen (2-(3-Benzoylphenyl)Propionic Acid) [periplasm]

Subsystem: Transport, periplasmatic